# Caprolactam degradation - Pseudomonas syringae pv. tagetis
KEGG pathway psyi00930
Organism: Pseudomonas syringae pv. tagetis (Prokaryotes > Bacteria > other Gammaproteobacteria > Pseudomonas)
Derived from the reference map by orthology, which does not show that the pathway is active here.
Class: Metabolism > Xenobiotics biodegradation and metabolism

[Reactions]
* epsilon-Caprolactone => 6-Hydroxyhexanoic acid. epsilon-Caprolactone + H2O <=> 6-Hydroxyhexanoic acid (R03751, EC 3.1.1.17). Catalysed by gluconolactonase: MME58_05770, MME58_11715.
* 5-Carboxy-2-pentenoyl-CoA => (3S)-3-Hydroxyadipyl-CoA. 5-Carboxy-2-pentenoyl-CoA + H2O <=> (3S)-3-Hydroxyadipyl-CoA (R06942, EC 4.2.1.17). Catalysed by enoyl-CoA hydratase: MME58_15435; 3-hydroxyacyl-CoA dehydrogenase / enoyl-CoA hydratase / 3-hydroxybutyryl-CoA epimerase / enoyl-CoA isomerase: fadB (MME58_16865).
* (3S)-3-Hydroxyadipyl-CoA => 3-Oxoadipyl-CoA. (3S)-3-Hydroxyadipyl-CoA + NAD+ <=> 3-Oxoadipyl-CoA + NADH + H+ (R06941, EC 1.1.1.35). Catalysed by 3-hydroxyacyl-CoA dehydrogenase / enoyl-CoA hydratase / 3-hydroxybutyryl-CoA epimerase / enoyl-CoA isomerase: fadB.
